model (cdalldorf/coralme): Alternate Carbon and Nitrogen source, Nucleotide Metabolism
Organism: an organism or community that the file does not name
4 reactions and 4 genes.
The model file names no subsystems; reactions are grouped by the subsystem or pathway that their identifiers have in BiGG, VMH, KEGG or MetaCyc, so a group may be only a fragment of its pathway.

- H2O + O2 + Urate => 5-Hydroxyisourate + Hydrogen peroxide + H+ in the cytosol. Urate oxidase (EC 1.7.3.3), encoded by G_PA14_34050.
- 5-Hydroxyisourate + H2O <=> 5-Hydroxy-2-oxo-4-ureido-2,5-dihydro-1H-imidazole-5-carboxylate in the cytosol. Hydroxyisourate hydrolase (EC 3.5.2.17), encoded by G_PA14_44820.
- 5-Hydroxy-2-oxo-4-ureido-2,5-dihydro-1H-imidazole-5-carboxylate + H+ => Allantoin + CO2 in the cytosol. 2 oxo 4 hydroxy 4 carboxy 5 ureidoimidazoline decarboxylase  alltn R producing, encoded by PA_s0001.
- 5-Hydroxy-2-oxo-4-ureido-2,5-dihydro-1H-imidazole-5-carboxylate + H+ => Allantoin + CO2 in the cytosol. 5-Hydroxy-2-oxo-4-ureido-2,5-dihydro-1H-imidazole-5-carboxylate decarboxylase, spontaneous, encoded by G_PA14_44840.

Genes: G_PA14_34050, G_PA14_44820, PA_s0001, G_PA14_44840